Lipoic acid metabolism in Arthrospira platensis (strain NIES-39 / IAM M-135)
Subsystem of Path2Models BMID000000142389, a genome-scale metabolic model of Arthrospira platensis (strain NIES-39 / IAM M-135). It holds 6 reactions and 4 genes.
The model assigns no subsystems; reactions are grouped by the KEGG pathway of their KEGG reaction, so a group may be only a fragment of its pathway. Arrows are two-way because the pipeline did not curate directions.

1. R07771 (MNXR60509_i), EC 2.7.7.63
   AMP + a [lipoyl-carrier protein] N6-lipoyl-L-lysine <-> lipoyl-AMP(1-) + apoprotein  (intracellular)
   Genes: NIES39_J00530
   KEGG R07771

2. ATP:lipoate adenylyltransferase (MNXR8719_i), EC 2.7.7.63
   H(+) + lipoate + ATP <-> diphosphate(3-) + lipoyl-AMP(1-)  (intracellular)
   Genes: NIES39_J00530
   KEGG R07770

3. lipoyl-[acp]:protein N6-lipoyltransferase (MNXR60508_i), EC 2.3.1.181
   holo-[acyl-carrier protein] + a [lipoyl-carrier protein] N6-lipoyl-L-lysine <-> Lipoyl-[acp] + apoprotein  (intracellular)
   Genes: NIES39_D02270
   KEGG R07769

4. octanoyl-[acp]:sulfur sulfurtransferase (MNXR60507_i), EC 2.8.1.8
   2 5'-deoxyadenosine + 2 L-methionine zwitterion + Lipoyl-[acp] <-> 2 S-adenosyl-L-methionine + 2 a sulfur acceptor + octanoyl-[acyl-carrier protein]  (intracellular)
   Genes: NIES39_E04190 or NIES39_K01490
   KEGG R07768

5. protein N6-(octanoyl)lysine:sulfur sulfurtransferase (MNXR60506_i), EC 2.8.1.8
   2 5'-deoxyadenosine + 2 L-methionine zwitterion + a [lipoyl-carrier protein] N6-lipoyl-L-lysine <-> 2 S-adenosyl-L-methionine + Protein N6-(octanoyl)lysine + 2 a sulfur acceptor  (intracellular)
   Genes: NIES39_E04190 or NIES39_K01490
   KEGG R07767

6. octanoyl-[acp]:protein N6-octanoyltransferase (MNXR48828_i), EC 2.3.1.181
   apoprotein + octanoyl-[acyl-carrier protein] <-> Protein N6-(octanoyl)lysine + holo-[acyl-carrier protein]  (intracellular)
   Genes: NIES39_D02270
   KEGG R07766

Genes: NIES39_E04190, NIES39_K01490, NIES39_D02270, NIES39_J00530